AGORA2 Streptococcus sanguinis SK1: Glycerophospholipid metabolism (part 2 of 2)
Organism: Streptococcus sanguinis SK1
198 reactions and 50 genes.

102. anteisoheptadecanoyl-Diacylglycerol kinase, EC 2.7.1.107
   1,2-Dianteisoheptadecanoyl-sn-glycerol + ATP => ADP + H+ + 1,2-dianteisoheptadecanoyl-sn-glycerol 3-phosphate (14-methyl-hexadecanoyl, anteiso-C17)  (cytosol)
   Genes: DQM63_RS01570 or DQM63_RS03710 or A0W71_RS01280 or DQM63_RS07190

103. isotetradecanoyl-glycerol-3-phosphate O-acyltransferase, EC 2.3.1.15
   Glycerol 3-phosphate + H+ + fa1coa,Iso-C14:0 CoA Isotetradecanoyl-CoA => 1-isotetradecanoyl-sn-glycerol 3-phosphate (12-methyl-tridecanoyl, iso-C14) + CoA  (cytosol)
   Genes: plsY or (A0W71_RS00580 and A0W71_RS08230)

104. isotetradecanoyl-1-acylglycerol-3-phosphate O-acyltransferase, EC 2.3.1.51
   1-isotetradecanoyl-sn-glycerol 3-phosphate (12-methyl-tridecanoyl, iso-C14) + fa1coa,Iso-C14:0 CoA Isotetradecanoyl-CoA => CoA + H+ + 1,2-diisotetradecanoyl-sn-glycerol 3-phosphate (12-methyl-tridecanoyl, iso-C14)  (cytosol)
   Genes: DQM63_RS03495 or A0W71_RS10540

105. isotetradecanoyl-phosphatidate cytidylyltransferase, EC 2.7.7.41
   CTP + H+ + 1,2-diisotetradecanoyl-sn-glycerol 3-phosphate (12-methyl-tridecanoyl, iso-C14) => CDP-1,2-diisotetradecanoylglycerol (12-methyl-tridecanoyl, iso-C14) + Diphosphate  (cytosol)
   Genes: A0W71_RS02080 or DQM63_RS01405

106. isotetradecanoyl-CDPdiacylglycerolsn-glycerol-3-phosphate 3-phosphatidyltransferase, EC 2.7.8.5
   CDP-1,2-diisotetradecanoylglycerol (12-methyl-tridecanoyl, iso-C14) + Glycerol 3-phosphate => CMP + H+ + Phosphatidylglycerophosphate (12-methyltridecanoyl, iso-C14)  (cytosol)
   Genes: pgsA or A0W71_RS09705

107. isotetradecanoyl-Phosphatidylglycerophosphate phosphohydrolase, EC 3.1.3.27
   H2O + Phosphatidylglycerophosphate (12-methyltridecanoyl, iso-C14) => Phosphatidylglycerol (12-methyltridecanoyl, iso-C14) + phosphate  (cytosol)
   Genes: A0W71_RS08030

108. isotetradecanoyl-CDPdiacylglycerol-serine O-phosphatidyltransferase, EC 2.7.8.8
   CDP-1,2-diisotetradecanoylglycerol (12-methyl-tridecanoyl, iso-C14) + L-serine => CMP + H+ + Phosphatidylserine (12-methyl-tridecanoyl, iso-C14)  (cytosol)
   Genes: A0W71_RS06725

109. isotetradecanoyl-phosphatidylserine decarboxylase, EC 4.1.1.65
   H+ + Phosphatidylserine (12-methyl-tridecanoyl, iso-C14) => CO2 + Phosphatidylethanolamine (12-methyl-tridecanoyl, iso-C14)  (cytosol)
   Genes: A0W71_RS06730 or DQM63_RS04950

110. isopentadecanoyl-glycerol-3-phosphate O-acyltransferase, EC 2.3.1.15
   Glycerol 3-phosphate + H+ + fa3coa,Iso-C15:0 CoA Isopentadecanoyl-CoA => 1-isopentadecanoyl-sn-glycerol 3-phosphate (13-methyl-tetradecanoyl, iso-C15) + CoA  (cytosol)
   Genes: plsY or (A0W71_RS08230 and A0W71_RS00580)

111. isopentadecanoyl-1-acylglycerol-3-phosphate O-acyltransferase, EC 2.3.1.51
   1-isopentadecanoyl-sn-glycerol 3-phosphate (13-methyl-tetradecanoyl, iso-C15) + fa3coa,Iso-C15:0 CoA Isopentadecanoyl-CoA => CoA + H+ + 1,2-diisopentadecanoyl-sn-glycerol 3-phosphate (13-methyl-tetradecanoyl, iso-C15)  (cytosol)
   Genes: DQM63_RS03495 or A0W71_RS10540

112. isopentadecanoyl-phosphatidate cytidylyltransferase, EC 2.7.7.41
   CTP + H+ + 1,2-diisopentadecanoyl-sn-glycerol 3-phosphate (13-methyl-tetradecanoyl, iso-C15) => CDP-1,2-diisopentadecanoylglycerol (13-methyl-tetradecanoyl, iso-C15) + Diphosphate  (cytosol)
   Genes: A0W71_RS02080 or DQM63_RS01405

113. isopentadecanoyl-CDPdiacylglycerolsn-glycerol-3-phosphate 3-phosphatidyltransferase, EC 2.7.8.5
   CDP-1,2-diisopentadecanoylglycerol (13-methyl-tetradecanoyl, iso-C15) + Glycerol 3-phosphate => CMP + H+ + Phosphatidylglycerophosphate (13-methyltetradecanoyl, iso-C15)  (cytosol)
   Genes: A0W71_RS09705 or pgsA

114. isopentadecanoyl-Phosphatidylglycerophosphate phosphohydrolase, EC 3.1.3.27
   H2O + Phosphatidylglycerophosphate (13-methyltetradecanoyl, iso-C15) => Phosphatidylglycerol (13-methyltetradecanoyl, iso-C15) + phosphate  (cytosol)
   Genes: A0W71_RS08030

115. isopentadecanoyl-CDPdiacylglycerol-serine O-phosphatidyltransferase, EC 2.7.8.8
   CDP-1,2-diisopentadecanoylglycerol (13-methyl-tetradecanoyl, iso-C15) + L-serine => CMP + H+ + Phosphatidylserine (13-methyl-tetradecanoyl, iso-C15)  (cytosol)
   Genes: A0W71_RS06725

116. isopentadecanoyl-phosphatidylserine decarboxylase, EC 4.1.1.65
   H+ + Phosphatidylserine (13-methyl-tetradecanoyl, iso-C15) => CO2 + Phosphatidylethanolamine (13-methyl-tetradecanoyl, iso-C15)  (cytosol)
   Genes: DQM63_RS04950 or A0W71_RS06730

117. isohexadecanoyl-glycerol-3-phosphate O-acyltransferase, EC 2.3.1.15
   Glycerol 3-phosphate + H+ + fa6coa,Iso-C16:0 CoA Isohexadecanoyl-CoA => 1-isohexadecanoyl-sn-glycerol 3-phosphate (14-methyl-pentadecanoyl, iso-C16) + CoA  (cytosol)
   Genes: plsY or (A0W71_RS08230 and A0W71_RS00580)

118. isohexadecanoyl-1-acylglycerol-3-phosphate O-acyltransferase, EC 2.3.1.51
   1-isohexadecanoyl-sn-glycerol 3-phosphate (14-methyl-pentadecanoyl, iso-C16) + fa6coa,Iso-C16:0 CoA Isohexadecanoyl-CoA => CoA + H+ + 1,2-diisohexadecanoyl-sn-glycerol 3-phosphate (14-methyl-pentadecanoyl, iso-C16)  (cytosol)
   Genes: DQM63_RS03495 or A0W71_RS10540

119. isohexadecanoyl-phosphatidate cytidylyltransferase, EC 2.7.7.41
   CTP + H+ + 1,2-diisohexadecanoyl-sn-glycerol 3-phosphate (14-methyl-pentadecanoyl, iso-C16) => CDP-1,2-diisohexadecanoylglycerol (14-methyl-pentadecanoyl, iso-C16) + Diphosphate  (cytosol)
   Genes: DQM63_RS01405 or A0W71_RS02080

120. isohexadecanoyl-CDPdiacylglycerolsn-glycerol-3-phosphate 3-phosphatidyltransferase, EC 2.7.8.5
   CDP-1,2-diisohexadecanoylglycerol (14-methyl-pentadecanoyl, iso-C16) + Glycerol 3-phosphate => CMP + H+ + Phosphatidylglycerophosphate (14-methylpentadecanoyl, iso-C16)  (cytosol)
   Genes: pgsA or A0W71_RS09705

121. isohexadecanoyl-Phosphatidylglycerophosphate phosphohydrolase, EC 3.1.3.27
   H2O + Phosphatidylglycerophosphate (14-methylpentadecanoyl, iso-C16) => Phosphatidylglycerol (14-methylpentadecanoyl, iso-C16) + phosphate  (cytosol)
   Genes: A0W71_RS08030

122. isohexadecanoyl-CDPdiacylglycerol-serine O-phosphatidyltransferase, EC 2.7.8.8
   CDP-1,2-diisohexadecanoylglycerol (14-methyl-pentadecanoyl, iso-C16) + L-serine => CMP + H+ + Phosphatidylserine (14-methyl-pentadecanoyl, iso-C16)  (cytosol)
   Genes: A0W71_RS06725

123. isohexadecanoyl-phosphatidylserine decarboxylase, EC 4.1.1.65
   H+ + Phosphatidylserine (14-methyl-pentadecanoyl, iso-C16) => CO2 + Phosphatidylethanolamine (14-methyl-pentadecanoyl, iso-C16)  (cytosol)
   Genes: DQM63_RS04950 or A0W71_RS06730

124. isoheptadecanoyl-glycerol-3-phosphate O-acyltransferase, EC 2.3.1.15
   Glycerol 3-phosphate + fa11coa, Iso-C17:0 CoA Isoheptadecanoyl-CoA => 1-isoheptadecanoyl-sn-glycerol 3-phosphate (15-methyl-hexadecanoyl, iso-C17) + CoA  (cytosol)
   Genes: plsY or (A0W71_RS08230 and A0W71_RS00580)

125. isoheptadecanoyl-1-acylglycerol-3-phosphate O-acyltransferase, EC 2.3.1.51
   1-isoheptadecanoyl-sn-glycerol 3-phosphate (15-methyl-hexadecanoyl, iso-C17) + fa11coa, Iso-C17:0 CoA Isoheptadecanoyl-CoA => CoA + 1,2-diisoheptadecanoyl-sn-glycerol 3-phosphate (15-methyl-hexadecanoyl, iso-C17)  (cytosol)
   Genes: A0W71_RS10540 or DQM63_RS03495

126. isoheptadecanoyl-phosphatidate cytidylyltransferase, EC 2.7.7.41
   CTP + H+ + 1,2-diisoheptadecanoyl-sn-glycerol 3-phosphate (15-methyl-hexadecanoyl, iso-C17) => CDP-1,2-diisoheptadecanoylglycerol (15-methyl-hexadecanoyl, iso-C17) + Diphosphate  (cytosol)
   Genes: A0W71_RS02080 or DQM63_RS01405

127. isoheptadecanoyl-CDPdiacylglycerolsn-glycerol-3-phosphate 3-phosphatidyltransferase, EC 2.7.8.5
   CDP-1,2-diisoheptadecanoylglycerol (15-methyl-hexadecanoyl, iso-C17) + Glycerol 3-phosphate => CMP + H+ + Phosphatidylglycerophosphate (15-methyl-hexadecanoyl, iso-C17)  (cytosol)
   Genes: A0W71_RS09705 or pgsA

128. isoheptadecanoyl-Phosphatidylglycerophosphate phosphohydrolase, EC 3.1.3.27
   H2O + Phosphatidylglycerophosphate (15-methyl-hexadecanoyl, iso-C17) => Phosphatidylglycerol (15-methyl-hexadecanoyl, iso-C17) + phosphate  (cytosol)
   Genes: A0W71_RS08030

129. isoheptadecanoyl-CDPdiacylglycerol-serine O-phosphatidyltransferase, EC 2.7.8.8
   CDP-1,2-diisoheptadecanoylglycerol (15-methyl-hexadecanoyl, iso-C17) + L-serine => CMP + H+ + Phosphatidylserine (15-methyl-hexadecanoyl, iso-C17)  (cytosol)
   Genes: A0W71_RS06725

130. isoheptadecanoyl-phosphatidylserine decarboxylase, EC 4.1.1.65
   H+ + Phosphatidylserine (15-methyl-hexadecanoyl, iso-C17) => CO2 + Phosphatidylethanolamine (15-methyl-hexadecanoyl, iso-C17)  (cytosol)
   Genes: A0W71_RS06730 or DQM63_RS04950

131. isoheptadecanoyl-phosphatidic acid phosphatase, EC 3.1.3.4
   H2O + 1,2-diisoheptadecanoyl-sn-glycerol 3-phosphate (15-methyl-hexadecanoyl, iso-C17) => 1,2-Diisoheptadecanoyl-sn-glycerol + phosphate  (cytosol)

132. isoheptadecanoyl-Diacylglycerol kinase, EC 2.7.1.107
   1,2-Diisoheptadecanoyl-sn-glycerol + ATP => ADP + H+ + 1,2-diisoheptadecanoyl-sn-glycerol 3-phosphate (15-methyl-hexadecanoyl, iso-C17)  (cytosol)
   Genes: DQM63_RS07190 or A0W71_RS01280 or DQM63_RS01570 or DQM63_RS03710

133. glycerol-3-phosphate cytidylyltransferase, EC 2.7.7.39
   CTP + Glycerol 3-phosphate + H+ => CDPglycerol + Diphosphate  (cytosol)

134. Glycerol-3-Phosphate Dehydrogenase (NAD), EC 1.1.1.94
   Glycerol 3-phosphate + NAD+ <=> Dihydroxyacetone phosphate + H+ + NADH  (cytosol)
   Genes: A0W71_RS05075 or A0W71_RS05075

135. Alkaline Phosphatase, EC 3.1.3.1
   Dihydroxyacetone phosphate + H2O => glycerone + phosphate  (cytosol)
   Genes: DQM63_RS07175

136. Acyl-CoA:glycerone-phosphate O-acyltransferase
   Acyl coenzyme A + Dihydroxyacetone phosphate <=> 1-acylglycerone 3-phosphate(2-) + CoA + H+  (cytosol)
   Genes: metA or A0W71_RS00225

137. glycerol-3-phosphate dehydrogenase (NADP), EC 1.1.1.94
   Glycerol 3-phosphate + NADP+ => Dihydroxyacetone phosphate + H+ + NADPH  (cytosol)
   Genes: A0W71_RS05075 or A0W71_RS05075

138. glycerol-3-phosphate dehydrogenase (ubiquinone-8), EC 1.1.99.5
   Glycerol 3-phosphate + Ubiquinone-8 => Dihydroxyacetone phosphate + Ubiquinol-8  (cytosol)
   Genes: DQM63_RS00995

139. glycerol 3 phosphate dehydrogenase FAD, EC 1.1.5.3
   FAD + Glycerol 3-phosphate => Dihydroxyacetone phosphate + FADH2  (cytosol)
   Genes: DQM63_RS00995

140. glycerol 3 phosphate oxidase, EC 1.1.3.21
   Glycerol 3-phosphate + O2 => Dihydroxyacetone phosphate + Hydrogen peroxide  (cytosol)
   Genes: A0W71_RS10620 or glpO

141. Phosphatidylserine syntase (n-C14:0), EC 2.7.8.8
   CDP-1,2-ditetradecanoylglycerol + L-serine => CMP + H+ + phosphatidylserine (ditetradecanoyl, n-C14:0)  (cytosol)
   Genes: A0W71_RS06725

142. Phosphatidylserine decarboxylase (n-C14:0), EC 4.1.1.65
   H+ + phosphatidylserine (ditetradecanoyl, n-C14:0) => CO2 + phosphatidylethanolamine (ditetradecanoyl, n-C14:0)  (cytosol)
   Genes: A0W71_RS06730 or DQM63_RS04950

143. apolipoprotein N acyl transferase, EC 2.3.1.-
   Acetyl-CoA + H2O + 2,3,4,5-Tetrahydrodipicolinate <=> N Acetyl L 2 amino 6 oxopimelate + CoA  (cytosol)
   Genes: 888807.3.1670.peg

144. diacylglycerol kinase (n-C12:0), EC 2.7.1.107
   1,2-Diacyl-sn-glycerol (didodecanoyl, n-C12:0) + ATP => ADP + H+ + 1,2-didodecanoyl-sn-glycerol 3-phosphate  (cytosol)
   Genes: DQM63_RS07190 or A0W71_RS01280 or DQM63_RS03710 or DQM63_RS01570

145. diacylglycerol kinase (n-C14:0), EC 2.7.1.107
   1,2-Diacyl-sn-glycerol (ditetradecanoyl, n-C14:0) + ATP => ADP + H+ + 1,2-ditetradecanoyl-sn-glycerol 3-phosphate  (cytosol)
   Genes: DQM63_RS03710 or DQM63_RS01570 or A0W71_RS01280 or DQM63_RS07190

146. diacylglycerol kinase (n-C14:1), EC 2.7.1.107
   1,2-Diacyl-sn-glycerol (ditetradec-7-enoyl, n-C14:1) + ATP => ADP + H+ + 1,2-ditetradec-7-enoyl-sn-glycerol 3-phosphate  (cytosol)
   Genes: DQM63_RS07190 or A0W71_RS01280 or DQM63_RS03710 or DQM63_RS01570

147. diacylglycerol kinase (n-C16:0), EC 2.7.1.107
   1,2-Diacyl-sn-glycerol (dihexadecanoyl, n-C16:0) + ATP => ADP + H+ + 1,2-dihexadecanoyl-sn-glycerol 3-phosphate  (cytosol)
   Genes: DQM63_RS07190 or DQM63_RS03710 or DQM63_RS01570 or A0W71_RS01280

148. diacylglycerol kinase (n-C16:1), EC 2.7.1.107
   1,2-Diacyl-sn-glycerol (dihexadec-9-enoyl, n-C16:1) + ATP => ADP + H+ + 1,2-dihexadec-9-enoyl-sn-glycerol 3-phosphate  (cytosol)
   Genes: DQM63_RS07190 or DQM63_RS03710 or DQM63_RS01570 or A0W71_RS01280

149. diacylglycerol kinase (n-C18:1), EC 2.7.1.107
   1,2-Diacyl-sn-glycerol (dioctadec-11-enoyl, n-C18:1) + ATP => ADP + H+ + 1,2-dioctadec-11-enoyl-sn-glycerol 3-phosphate  (cytosol)
   Genes: DQM63_RS03710 or DQM63_RS01570 or A0W71_RS01280 or DQM63_RS07190

150. Ethanolamine-Phosphate Cytidylyltransferase, EC 2.7.7.14
   (2-Aminoethyl)phosphonate + CTP + H+ => CMP-2-aminoethylphosphonate + Diphosphate  (cytosol)
   Genes: A0W71_RS02685

151. Glycerophosphodiester Phosphodiesterase (Glycerophosphocholine), EC 3.1.4.2, 3.1.4.46
   sn-Glycero-3-phosphocholine + H2O => Choline + Glycerol 3-phosphate + H+  (cytosol)
   Genes: A0W71_RS02960 or DQM63_RS09940

152. Choline dehydrogenase (NADP)
   Choline + NADP+ <=> betaine aldehyde + H+ + NADPH  (cytosol)
   Genes: A0W71_RS05420 or A0W71_RS04550 or DQM63_RS02610 or A0W71_RS11040 or A0W71_RS03795

153. Choline Kinase, EC 2.7.1.32
   ATP + Choline => ADP + choline phosphate(1-) + H+  (cytosol)
   Genes: A0W71_RS03000 or mvk

154. anteisopentadecanoyl-Diacylglycerol kinase, EC 2.7.1.107
   1,2-Dianteisopentadecanoyl-sn-glycerol + ATP => ADP + H+ + 1,2-dianteisopentadecanoyl-sn-glycerol 3-phosphate (12-methyl-tetradecanoyl, anteiso-C15)  (cytosol)
   Genes: DQM63_RS03710 or DQM63_RS01570 or A0W71_RS01280 or DQM63_RS07190

155. isohexadecanoyl-Diacylglycerol kinase, EC 2.7.1.107
   1,2-Diisohexadecanoyl-sn-glycerol + ATP => ADP + H+ + 1,2-diisohexadecanoyl-sn-glycerol 3-phosphate (14-methyl-pentadecanoyl, iso-C16)  (cytosol)
   Genes: DQM63_RS07190 or A0W71_RS01280 or DQM63_RS03710 or DQM63_RS01570

156. isopentadecanoyl-Diacylglycerol kinase, EC 2.7.1.107
   1,2-Diisopentadecanoyl-sn-glycerol + ATP => ADP + H+ + 1,2-diisopentadecanoyl-sn-glycerol 3-phosphate (13-methyl-tetradecanoyl, iso-C15)  (cytosol)
   Genes: DQM63_RS07190 or DQM63_RS03710 or DQM63_RS01570 or A0W71_RS01280

157. isotetradecanoyl-Diacylglycerol kinase, EC 2.7.1.107
   1,2-Diisotetradecanoyl-sn-glycerol + ATP => ADP + H+ + 1,2-diisotetradecanoyl-sn-glycerol 3-phosphate (12-methyl-tridecanoyl, iso-C14)  (cytosol)
   Genes: DQM63_RS03710 or DQM63_RS01570 or A0W71_RS01280 or DQM63_RS07190

158. Lysolecithin 2,3-acylmutase
   2-Acyl-Sn-Glycero-3-Phosphocholine <=> lysophosphatidylcholine  (cytosol)
   Genes: A0W71_RS01520 or glmM

159. Lysophospholipase L1 (2-acylglycerophosphoethanolamine, n-C12:0), EC 3.1.1.5
   1-Acyl-sn-glycero-3-phosphoethanolamine (n-C12:0) + H2O => laurate + sn-Glycero-3-phosphoethanolamine + H+  (cytosol)
   Genes: A0W71_RS01980

160. Glycerophosphodiester phosphodiesterase (Glycerophosphoethanolamine), EC 3.1.4.46
   sn-Glycero-3-phosphoethanolamine + H2O => Ethanolamine + Glycerol 3-phosphate + H+  (cytosol)
   Genes: DQM63_RS09940 or A0W71_RS02960

161. Lysophospholipase L1 (2-acylglycerophosphoethanolamine, n-C14:0), EC 3.1.1.5
   1-Acyl-sn-glycero-3-phosphoethanolamine (n-C14:0) + H2O => sn-Glycero-3-phosphoethanolamine + H+ + tetradecanoate (n-C14:0)  (cytosol)
   Genes: A0W71_RS01980

162. Lysophospholipase L1 (2-acylglycerophosphoethanolamine, n-C14:1), EC 3.1.1.5
   1-Acyl-sn-glycero-3-phosphoethanolamine (n-C14:1) + H2O => sn-Glycero-3-phosphoethanolamine + H+ + tetradecenoate (n-C14:1)  (cytosol)
   Genes: A0W71_RS01980

163. Lysophospholipase L1 (2-acylglycerophosphoethanolamine, n-C16:0), EC 3.1.1.5
   1-Acyl-sn-glycero-3-phosphoethanolamine (n-C16:0) + H2O => sn-Glycero-3-phosphoethanolamine + H+ + Hexadecanoate (n-C16:0)  (cytosol)
   Genes: A0W71_RS01980

164. Lysophospholipase L1 (2-acylglycerophosphoethanolamine, n-C16:1), EC 3.1.1.5
   1-Acyl-sn-glycero-3-phosphoethanolamine (n-C16:1) + H2O => sn-Glycero-3-phosphoethanolamine + H+ + Hexadecenoate (n-C16:1)  (cytosol)
   Genes: A0W71_RS01980

165. Lysophospholipase L1 (2-acylglycerophosphoethanolamine, n-C18:0), EC 3.1.1.5
   1-Acyl-sn-glycero-3-phosphoethanolamine (n-C18:0) + H2O => sn-Glycero-3-phosphoethanolamine + H+ + octadecanoate (n-C18:0)  (cytosol)
   Genes: A0W71_RS01980

166. Lysophospholipase L1 (2-acylglycerophosphoethanolamine, n-C18:1), EC 3.1.1.5
   1-Acyl-sn-glycero-3-phosphoethanolamine (n-C18:1) + H2O => sn-Glycero-3-phosphoethanolamine + H+ + octadecenoate (n-C18:1)  (cytosol)
   Genes: A0W71_RS01980

167. Lysophospholipase L1 (2-acylglycerophosphoglycerol, n-C12:0), EC 3.1.1.5
   1-Acyl-sn-glycero-3-phosphoglycerol (n-C12:0) + H2O => laurate + Glycerophosphoglycerol + H+  (cytosol)
   Genes: A0W71_RS01980

168. Glycerophosphodiester phosphodiesterase (Glycerophosphoglycerol), EC 3.1.4.46
   Glycerophosphoglycerol + H2O => Glycerol 3-phosphate + Glycerol + H+  (cytosol)
   Genes: A0W71_RS02960 or DQM63_RS09940

169. Lysophospholipase L1 (2-acylglycerophosphoglycerol, n-C14:0), EC 3.1.1.5
   1-Acyl-sn-glycero-3-phosphoglycerol (n-C14:0) + H2O => Glycerophosphoglycerol + H+ + tetradecanoate (n-C14:0)  (cytosol)
   Genes: A0W71_RS01980

170. Lysophospholipase L1 (2-acylglycerophosphoglycerol, n-C14:1), EC 3.1.1.5
   1-Acyl-sn-glycero-3-phosphoglycerol (n-C14:1) + H2O => Glycerophosphoglycerol + H+ + tetradecenoate (n-C14:1)  (cytosol)
   Genes: A0W71_RS01980

171. Lysophospholipase L1 (2-acylglycerophosphoglycerol, n-C16:0), EC 3.1.1.5
   1-Acyl-sn-glycero-3-phosphoglycerol (n-C16:0) + H2O => Glycerophosphoglycerol + H+ + Hexadecanoate (n-C16:0)  (cytosol)
   Genes: A0W71_RS01980

172. Lysophospholipase L1 (2-acylglycerophosphoglycerol, n-C16:1), EC 3.1.1.5
   1-Acyl-sn-glycero-3-phosphoglycerol (n-C16:1) + H2O => Glycerophosphoglycerol + H+ + Hexadecenoate (n-C16:1)  (cytosol)
   Genes: A0W71_RS01980

173. Lysophospholipase L1 (2-acylglycerophosphoglycerol, n-C18:0), EC 3.1.1.5
   1-Acyl-sn-glycero-3-phosphoglycerol (n-C18:0) + H2O => Glycerophosphoglycerol + H+ + octadecanoate (n-C18:0)  (cytosol)
   Genes: A0W71_RS01980

174. Lysophospholipase L1 (2-acylglycerophosphoglycerol, n-C18:1), EC 3.1.1.5
   1-Acyl-sn-glycero-3-phosphoglycerol (n-C18:1) + H2O => Glycerophosphoglycerol + H+ + octadecenoate (n-C18:1)  (cytosol)
   Genes: A0W71_RS01980

175. Lysophospholipase L2 (2-acylglycerophosphotidate, n-C12:0), EC 3.1.1.5
   2-dodecanoyl-sn-glycerol 3-phosphate + H2O => laurate + Glycerol 3-phosphate + 2 H+  (cytosol)
   Genes: A0W71_RS01980

176. Lysophospholipase L2 (2-acylglycerophosphotidate, n-C14:0), EC 3.1.1.5
   2-tetradecanoyl-sn-glycerol 3-phosphate + H2O => Glycerol 3-phosphate + 2 H+ + tetradecanoate (n-C14:0)  (cytosol)
   Genes: A0W71_RS01980

177. Lysophospholipase L2 (2-acylglycerophosphotidate, n-C14:1), EC 3.1.1.5
   2-tetradec-7-enoyl-sn-glycerol 3-phosphate + H2O => Glycerol 3-phosphate + 2 H+ + tetradecenoate (n-C14:1)  (cytosol)
   Genes: A0W71_RS01980

178. Lysophospholipase L2 (2-acylglycerophosphotidate, n-C16:0), EC 3.1.1.5
   2-hexadecanoyl-sn-glycerol 3-phosphate + H2O => Glycerol 3-phosphate + 2 H+ + Hexadecanoate (n-C16:0)  (cytosol)
   Genes: A0W71_RS01980

179. Lysophospholipase L2 (2-acylglycerophosphotidate, n-C16:1), EC 3.1.1.5
   2-hexadec-9-enoyl-sn-glycerol 3-phosphate + H2O => Glycerol 3-phosphate + 2 H+ + Hexadecenoate (n-C16:1)  (cytosol)
   Genes: A0W71_RS01980

180. Lysophospholipase L2 (2-acylglycerophosphotidate, n-C18:0), EC 3.1.1.5
   2-octadecanoyl-sn-glycerol 3-phosphate + H2O => Glycerol 3-phosphate + 2 H+ + octadecanoate (n-C18:0)  (cytosol)
   Genes: A0W71_RS01980

181. Lysophospholipase L2 (2-acylglycerophosphotidate, n-C18:1), EC 3.1.1.5
   2-octadec-11-enoyl-sn-glycerol 3-phosphate + H2O => Glycerol 3-phosphate + 2 H+ + octadecenoate (n-C18:1)  (cytosol)
   Genes: A0W71_RS01980

182. Lysophospholipase L2 (2-acylglycerophosphoethanolamine, n-C12:0), EC 3.1.1.5
   2-Acyl-sn-glycero-3-phosphoethanolamine (n-C12:0) + H2O => laurate + sn-Glycero-3-phosphoethanolamine + H+  (cytosol)
   Genes: A0W71_RS01980

183. Lysophospholipase L2 (2-acylglycerophosphoethanolamine, n-C14:0), EC 3.1.1.5
   2-Acyl-sn-glycero-3-phosphoethanolamine (n-C14:0) + H2O => sn-Glycero-3-phosphoethanolamine + H+ + tetradecanoate (n-C14:0)  (cytosol)
   Genes: A0W71_RS01980

184. Lysophospholipase L2 (2-acylglycerophosphoethanolamine, n-C14:1), EC 3.1.1.5
   2-Acyl-sn-glycero-3-phosphoethanolamine (n-C14:1) + H2O => sn-Glycero-3-phosphoethanolamine + H+ + tetradecenoate (n-C14:1)  (cytosol)
   Genes: A0W71_RS01980

185. Lysophospholipase L2 (2-acylglycerophosphoethanolamine, n-C16:0), EC 3.1.1.5
   2-Acyl-sn-glycero-3-phosphoethanolamine (n-C16:0) + H2O => sn-Glycero-3-phosphoethanolamine + H+ + Hexadecanoate (n-C16:0)  (cytosol)
   Genes: A0W71_RS01980

186. Lysophospholipase L2 (2-acylglycerophosphoethanolamine, n-C16:1), EC 3.1.1.5
   2-Acyl-sn-glycero-3-phosphoethanolamine (n-C16:1) + H2O => sn-Glycero-3-phosphoethanolamine + H+ + Hexadecenoate (n-C16:1)  (cytosol)
   Genes: A0W71_RS01980

187. Lysophospholipase L2 (2-acylglycerophosphoethanolamine, n-C18:0), EC 3.1.1.5
   2-Acyl-sn-glycero-3-phosphoethanolamine (n-C18:0) + H2O => sn-Glycero-3-phosphoethanolamine + H+ + octadecanoate (n-C18:0)  (cytosol)
   Genes: A0W71_RS01980

188. Lysophospholipase L2 (2-acylglycerophosphoethanolamine, n-C18:1), EC 3.1.1.5
   2-Acyl-sn-glycero-3-phosphoethanolamine (n-C18:1) + H2O => sn-Glycero-3-phosphoethanolamine + H+ + octadecenoate (n-C18:1)  (cytosol)
   Genes: A0W71_RS01980

189. Lysophospholipase L2 (2-acylglycerophosphoglycerol, n-C12:0), EC 3.1.1.5
   2-Acyl-sn-glycero-3-phosphoglycerol (n-C12:0) + H2O => laurate + Glycerophosphoglycerol + H+  (cytosol)
   Genes: A0W71_RS01980

190. Lysophospholipase L2 (2-acylglycerophosphoglycerol, n-C14:0), EC 3.1.1.5
   2-Acyl-sn-glycero-3-phosphoglycerol (n-C14:0) + H2O => Glycerophosphoglycerol + H+ + tetradecanoate (n-C14:0)  (cytosol)
   Genes: A0W71_RS01980

191. Lysophospholipase L2 (2-acylglycerophosphoglycerol, n-C14:1), EC 3.1.1.5
   2-Acyl-sn-glycero-3-phosphoglycerol (n-C14:1) + H2O => Glycerophosphoglycerol + H+ + tetradecenoate (n-C14:1)  (cytosol)
   Genes: A0W71_RS01980

192. Lysophospholipase L2 (2-acylglycerophosphoglycerol, n-C16:0), EC 3.1.1.5
   2-Acyl-sn-glycero-3-phosphoglycerol (n-C16:0) + H2O => Glycerophosphoglycerol + H+ + Hexadecanoate (n-C16:0)  (cytosol)
   Genes: A0W71_RS01980

193. Lysophospholipase L2 (2-acylglycerophosphoglycerol, n-C16:1), EC 3.1.1.5
   2-Acyl-sn-glycero-3-phosphoglycerol (n-C16:1) + H2O => Glycerophosphoglycerol + H+ + Hexadecenoate (n-C16:1)  (cytosol)
   Genes: A0W71_RS01980

194. Lysophospholipase L2 (2-acylglycerophosphoglycerol, n-C18:0), EC 3.1.1.5
   2-Acyl-sn-glycero-3-phosphoglycerol (n-C18:0) + H2O => Glycerophosphoglycerol + H+ + octadecanoate (n-C18:0)  (cytosol)
   Genes: A0W71_RS01980

195. Lysophospholipase L2 (2-acylglycerophosphoglycerol, n-C18:1), EC 3.1.1.5
   2-Acyl-sn-glycero-3-phosphoglycerol (n-C18:1) + H2O => Glycerophosphoglycerol + H+ + octadecenoate (n-C18:1)  (cytosol)
   Genes: A0W71_RS01980

196. CTP:N-methylethanolamine-phosphate cytidylyltransferase
   N-methylethanolaminium phosphate(1-) + CTP + H+ <=> CDP-N-methylethanolamine + Diphosphate  (cytosol)
   Genes: ispD or A0W71_RS04880

197. Phosphoethanolamine Cytidyltransferase, EC 2.7.7.14
   CTP + O-phosphonatoethanaminium(1-) + H+ => CDP-ethanolamine(1-) + Diphosphate  (cytosol)
   Genes: A0W71_RS02685

198. Alkyl Acylglycerol Phosphoethanolamine Transferase
   1-alkyl 2-acylglycerol + CDP-ethanolamine(1-) + H+ => 1-alkyl 2-acylglycerol 3-phosphoethanolamine + CMP + H2O  (cytosol)
   Genes: A0W71_RS06240 or mraY